One subsystem of 2775506928_genes (wtscott31/megasphaera-mjr8396c-gem), a genome-scale metabolic model of Megasphaera sp. MJR8396C: 20 reactions and 7 genes.

1. Succinyl-CoA:L-homoserine O-succinyltransferase, EC 2.3.1.46
   Succinyl-CoA + L-Homoserine → CoA + O-Succinyl-L-homoserine  (cytosol)
   Genes: 2776382423

2. O-Succinyl-L-homoserine succinate-lyase (adding cysteine), EC 2.5.1.48
   H+ + Succinate + Cystathionine ⇌ L-Cysteine + O-Succinyl-L-homoserine  (cytosol)
   Genes: 2776382424 or 2776383406

3. L-Cysteine hydrogen-sulfide-lyase (deaminating; pyruvate-forming), EC 4.4.1.1, 4.4.1.28
   H2O + L-Cysteine → H+ + Pyruvate + NH3 + H2S  (cytosol)
   Genes: 2776381814 or 2776382424 or 2776383082 or 2776383345 or 2776383406

4. L-Cystine L-Cysteine-lyase (deaminating), EC 4.4.1.1, 4.4.1.28
   H2O + L-Cystine ⇌ Pyruvate + NH3 + Thiocysteine  (cytosol)
   Genes: 2776381814 or 2776382424 or 2776383082 or 2776383345 or 2776383406

5. O4-succinyl-L-homoserine:hydrogen sulfide S-(3-amino-3-carboxypropyl)transferase, EC 2.5.1.48
   H2S + O-Succinyl-L-homoserine ⇌ Homocysteine + Succinate  (cytosol)
   Genes: 2776382424 or 2776383406

6. O4-succinyl-L-homoserine:L-selenocysteine Se-(3-amino-3-carboxypropyl)transferase, EC 2.5.1.48
   Selenocysteine + O-Succinylhomoserine ⇌ H+ + Succinate + Selenocystathionine  (cytosol)
   Genes: 2776382424 or 2776383406

7. O-Succinyl-L-homoserine succinate-lyase (adding cysteine), EC 2.5.1.48
   L-Cysteine + O-Succinyl-L-homoserine ⇌ H+ + Succinate + (2R)-2-azaniumyl-4-{[(2R)-2-azaniumyl-2-carboxylatoethyl]sulfanyl}butanoate  (cytosol)
   Genes: 2776382424 or 2776383406

8. L-cystathionine L-homocysteine-lyase (deaminating; pyruvate-forming), EC 4.4.1.13
   H2O + (2R)-2-azaniumyl-4-{[(2R)-2-azaniumyl-2-carboxylatoethyl]sulfanyl}butanoate → Pyruvate + NH3 + Homocysteine  (cytosol)
   Genes: 2776382424 or 2776383345 or 2776383406

9. 5-Methyltetrahydrofolate:L-homocysteine S-methyltransferase, EC 2.1.1.13
   Homocysteine + 5-Methyltetrahydrofolate → L-Methionine + Tetrahydrofolate  (cytosol)
   Genes: 2776382250

10. 5-Methyltetrahydropteroyltri-L-glutamate:L-homocysteine S-methyltransferase, EC 2.1.1.14
   Homocysteine + 5-Methyltetrahydropteroyltri-L-glutamate → L-Methionine + Tetrahydropteroyltri-L-glutamate  (cytosol)

11. 5-methyltetrahydropteroyltri-L-glutamate:L-selenohomocysteine Se-methyltransferase, EC 2.1.1.13
   5-Methyltetrahydropteroyltri-L-glutamate + Selenohomocysteine ⇌ Tetrahydropteroyltri-L-glutamate + Selenomethionine  (cytosol)
   Genes: 2776382250

12. Selenocystathionine L-homocysteine-lyase (deaminating), EC 4.4.1.13
   H2O + Selenocystathionine → Pyruvate + NH3 + Selenohomocysteine  (cytosol)
   Genes: 2776382424 or 2776383345 or 2776383406

13. O-Acetylhomoserine succinate-lyase (adding cysteine), EC 2.5.1.48
   Selenocysteine + O-Acetylhomoserine ⇌ H+ + Acetate + Selenocystathionine  (cytosol)
   Genes: 2776382424 or 2776383406

14. O-Acetyl-L-homoserine succinate-lyase (adding cysteine), EC 2.5.1.48
   O-Acetyl-L-homoserine + L-Cysteine ⇌ H+ + Acetate + Cystathionine  (cytosol)
   Genes: 2776382424 or 2776383406

15. Cystathionine L-homocysteine-lyase (deaminating), EC 4.4.1.13
   H2O + Cystathionine → Pyruvate + NH3 + Homocysteine  (cytosol)
   Genes: 2776382424 or 2776383345 or 2776383406

16. O-phosphorylhomoserine:selenocysteine Se-(3-amino-3-carboxypropyl)transferase, EC 2.5.1.48
   Selenocysteine + O-Phosphorylhomoserine ⇌ Phosphate + H+ + Selenocystathionine  (cytosol)
   Genes: 2776382424 or 2776383406

17. O-succinylhomoserine lyase (methanethiol), EC 2.5.1.48
   MTTL + O-Succinyl-L-homoserine → H+ + L-Methionine + Succinate  (cytosol)
   Genes: 2776382424 or 2776383406

18. S-Alkyl-L-cysteine alkylthiol-lyase (deaminating), EC 4.4.1.13
   H2O + H+ + S-Alkyl-L-cysteine → Pyruvate + NH3 + Alkyl thiol  (cytosol)
   Genes: 2776382424 or 2776383345 or 2776383406

19. RS-CH2-CH(NH3+)COO- thiol-lyase (deaminating), EC 4.4.1.13
   H2O + H+ + S-Aryl-L-cysteine → Pyruvate + NH3 + RSH  (cytosol)
   Genes: 2776382424 or 2776383345 or 2776383406

20. O-phosphorylhomoserine:selenocysteine Se-(3-amino-3-carboxypropyl)transferase, EC 2.5.1.48
   O-Phospho-L-homoserine + Selenocysteine → Phosphate + Selenocystathionine  (cytosol)
   Genes: 2776382424 or 2776383406

Genes: 2776381814, 2776382424, 2776383082, 2776383345, 2776383406, 2776382250, 2776382423

Subsystem: L-methionine biosynthesis I